One subsystem of AGORA2 Erysipelotrichaceae nov ERR1203923, a genome-scale metabolic model of Erysipelotrichaceae nov ERR1203923, version 2.01: 18 reactions and 7 genes.

- L-alanyl-L-aspartate + H2O <=> L-alanine + L-aspartate in the cytosol. Hydrolysis of L-alanyl-L-aspartate (EC 3.4.11.23), encoded by (ERR1203923.contigs.RAST.CDS.2522 or ERR1203923.contigs.RAST.CDS.1685) or (ERR1203923.contigs.RAST.CDS.678 or ERR1203923.contigs.RAST.CDS.2433) or ERR1203923.contigs.RAST.CDS.709 or ERR1203923.contigs.RAST.CDS.4266 or (ERR1203923.contigs.RAST.CDS.839 or ERR1203923.contigs.RAST.CDS.4266). MetaNetX MNXR63966.
- L-alanyl-L-glutamine + H2O <=> L-alanine + L-glutamine in the cytosol. Hydrolysis of L-alanyl-L-glutamine (EC 3.4.11.23), encoded by (ERR1203923.contigs.RAST.CDS.2522 or ERR1203923.contigs.RAST.CDS.1685) or (ERR1203923.contigs.RAST.CDS.678 or ERR1203923.contigs.RAST.CDS.2433) or ERR1203923.contigs.RAST.CDS.709 or ERR1203923.contigs.RAST.CDS.4266 or (ERR1203923.contigs.RAST.CDS.839 or ERR1203923.contigs.RAST.CDS.4266). MetaNetX MNXR63967.
- L-alanyl-L-glutamate + H2O <=> L-alanine + L-glutamate in the cytosol. Hydrolysis of L-alanyl-L-glutamate (EC 3.4.11.23), encoded by (ERR1203923.contigs.RAST.CDS.1685 or ERR1203923.contigs.RAST.CDS.2522) or (ERR1203923.contigs.RAST.CDS.2433 or ERR1203923.contigs.RAST.CDS.678) or ERR1203923.contigs.RAST.CDS.709 or ERR1203923.contigs.RAST.CDS.4266 or (ERR1203923.contigs.RAST.CDS.839 or ERR1203923.contigs.RAST.CDS.4266). MetaNetX MNXR46338.
- L-alanylglycine + H2O <=> L-alanine + Glycine in the cytosol. Hydrolysis of L-alanylglycine (EC 3.4.11.23), encoded by (ERR1203923.contigs.RAST.CDS.1685 or ERR1203923.contigs.RAST.CDS.2522) or (ERR1203923.contigs.RAST.CDS.678 or ERR1203923.contigs.RAST.CDS.2433) or ERR1203923.contigs.RAST.CDS.709 or ERR1203923.contigs.RAST.CDS.4266 or (ERR1203923.contigs.RAST.CDS.839 or ERR1203923.contigs.RAST.CDS.4266). MetaNetX MNXR63968.
- L-alanyl-L-histidine + H2O <=> L-alanine + L-histidine in the cytosol. Hydrolysis of L-alanyl-L-histidine (EC 3.4.11.23), encoded by (ERR1203923.contigs.RAST.CDS.1685 or ERR1203923.contigs.RAST.CDS.2522) or (ERR1203923.contigs.RAST.CDS.2433 or ERR1203923.contigs.RAST.CDS.678) or ERR1203923.contigs.RAST.CDS.709 or ERR1203923.contigs.RAST.CDS.4266 or (ERR1203923.contigs.RAST.CDS.4266 or ERR1203923.contigs.RAST.CDS.839). MetaNetX MNXR63969.
- L-alanyl-L-leucine + H2O <=> L-alanine + L-leucine in the cytosol. Hydrolysis of L-alanyl-L-leucine (EC 3.4.11.23), encoded by (ERR1203923.contigs.RAST.CDS.1685 or ERR1203923.contigs.RAST.CDS.2522) or (ERR1203923.contigs.RAST.CDS.2433 or ERR1203923.contigs.RAST.CDS.678) or ERR1203923.contigs.RAST.CDS.709 or ERR1203923.contigs.RAST.CDS.4266 or (ERR1203923.contigs.RAST.CDS.839 or ERR1203923.contigs.RAST.CDS.4266). MetaNetX MNXR14387.
- L-alanyl-L-threonine + H2O <=> L-alanine + L-threonine in the cytosol. Hydrolysis of L-alanyl-L-threonine (EC 3.4.11.23), encoded by (ERR1203923.contigs.RAST.CDS.1685 or ERR1203923.contigs.RAST.CDS.2522) or (ERR1203923.contigs.RAST.CDS.2433 or ERR1203923.contigs.RAST.CDS.678) or ERR1203923.contigs.RAST.CDS.709 or ERR1203923.contigs.RAST.CDS.4266 or (ERR1203923.contigs.RAST.CDS.4266 or ERR1203923.contigs.RAST.CDS.839). MetaNetX MNXR80879.
- H2O + L-methionyl-L-alanine <=> L-alanine + L-methionine in the cytosol. Hydrolysis of L-methionyl-L-alanine (EC 3.4.11.23), encoded by (ERR1203923.contigs.RAST.CDS.2522 or ERR1203923.contigs.RAST.CDS.1685) or (ERR1203923.contigs.RAST.CDS.2433 or ERR1203923.contigs.RAST.CDS.678) or ERR1203923.contigs.RAST.CDS.709 or ERR1203923.contigs.RAST.CDS.4266 or (ERR1203923.contigs.RAST.CDS.4266 or ERR1203923.contigs.RAST.CDS.839). MetaNetX MNXR80876.
- Glycyl-L-methionine + H2O <=> Glycine + L-methionine in the cytosol. Hydrolysis of Glycyl-L-methionine (EC 3.4.11.23), encoded by (ERR1203923.contigs.RAST.CDS.1685 or ERR1203923.contigs.RAST.CDS.2522) or (ERR1203923.contigs.RAST.CDS.2433 or ERR1203923.contigs.RAST.CDS.678) or ERR1203923.contigs.RAST.CDS.709 or ERR1203923.contigs.RAST.CDS.4266 or (ERR1203923.contigs.RAST.CDS.839 or ERR1203923.contigs.RAST.CDS.4266). MetaNetX MNXR63965.
- Glycyl-L-asparagine + H2O <=> L-asparagine + Glycine in the cytosol. Hydrolysis of Glycyl-L-asparagine (EC 3.4.11.23), encoded by (ERR1203923.contigs.RAST.CDS.2522 or ERR1203923.contigs.RAST.CDS.1685) or (ERR1203923.contigs.RAST.CDS.678 or ERR1203923.contigs.RAST.CDS.2433) or ERR1203923.contigs.RAST.CDS.709 or ERR1203923.contigs.RAST.CDS.4266 or (ERR1203923.contigs.RAST.CDS.839 or ERR1203923.contigs.RAST.CDS.4266). MetaNetX MNXR63971.
- Glycyl-L-aspartate + H2O <=> L-aspartate + Glycine in the cytosol. Hydrolysis of Glycyl-L-aspartate (EC 3.4.11.23), encoded by (ERR1203923.contigs.RAST.CDS.1685 or ERR1203923.contigs.RAST.CDS.2522) or (ERR1203923.contigs.RAST.CDS.2433 or ERR1203923.contigs.RAST.CDS.678) or ERR1203923.contigs.RAST.CDS.709 or ERR1203923.contigs.RAST.CDS.4266 or (ERR1203923.contigs.RAST.CDS.4266 or ERR1203923.contigs.RAST.CDS.839). MetaNetX MNXR63975.
- Glycyl-L-glutamine + H2O <=> L-glutamine + Glycine in the cytosol. Hydrolysis of Glycyl-L-glutamine (EC 3.4.11.23), encoded by (ERR1203923.contigs.RAST.CDS.2522 or ERR1203923.contigs.RAST.CDS.1685) or (ERR1203923.contigs.RAST.CDS.678 or ERR1203923.contigs.RAST.CDS.2433) or ERR1203923.contigs.RAST.CDS.709 or ERR1203923.contigs.RAST.CDS.4266 or (ERR1203923.contigs.RAST.CDS.839 or ERR1203923.contigs.RAST.CDS.4266). MetaNetX MNXR63972.
- Glycyl-L-glutamate + H2O <=> L-glutamate + Glycine in the cytosol. Hydrolysis of Glycyl-L-glutamate (EC 3.4.11.23), encoded by (ERR1203923.contigs.RAST.CDS.1685 or ERR1203923.contigs.RAST.CDS.2522) or (ERR1203923.contigs.RAST.CDS.678 or ERR1203923.contigs.RAST.CDS.2433) or ERR1203923.contigs.RAST.CDS.709 or ERR1203923.contigs.RAST.CDS.4266 or (ERR1203923.contigs.RAST.CDS.839 or ERR1203923.contigs.RAST.CDS.4266). MetaNetX MNXR63973.
- Glycylleucine + H2O <=> Glycine + L-leucine in the cytosol. Hydrolysis of Glycylleucine (EC 3.4.11.2), encoded by (ERR1203923.contigs.RAST.CDS.2522 or ERR1203923.contigs.RAST.CDS.1685) or (ERR1203923.contigs.RAST.CDS.2433 or ERR1203923.contigs.RAST.CDS.678) or ERR1203923.contigs.RAST.CDS.709 or ERR1203923.contigs.RAST.CDS.4266 or (ERR1203923.contigs.RAST.CDS.4266 or ERR1203923.contigs.RAST.CDS.839). MetaNetX MNXR100349.
- Glycylphenylalanine + H2O <=> Glycine + L-phenylalanine in the cytosol. Hydrolysis of Glycylphenylalanine (EC 3.4.11.2), encoded by (ERR1203923.contigs.RAST.CDS.2522 or ERR1203923.contigs.RAST.CDS.1685) or (ERR1203923.contigs.RAST.CDS.678 or ERR1203923.contigs.RAST.CDS.2433) or ERR1203923.contigs.RAST.CDS.709 or ERR1203923.contigs.RAST.CDS.4266 or (ERR1203923.contigs.RAST.CDS.4266 or ERR1203923.contigs.RAST.CDS.839). MetaNetX MNXR100357.
- Glycylproline + H2O <=> Glycine + L-proline in the cytosol. Hydrolysis of Prolylglycine (EC 3.4.13.18), encoded by (ERR1203923.contigs.RAST.CDS.1685 or ERR1203923.contigs.RAST.CDS.2522) or (ERR1203923.contigs.RAST.CDS.2433 or ERR1203923.contigs.RAST.CDS.678) or ERR1203923.contigs.RAST.CDS.709 or ERR1203923.contigs.RAST.CDS.4266 or (ERR1203923.contigs.RAST.CDS.839 or ERR1203923.contigs.RAST.CDS.4266). MetaNetX MNXR100360.
- Glycyl-L-tyrosine + H2O <=> Glycine + L-tyrosine in the cytosol. Hydrolysis of Glycyl-L-tyrosine (EC 3.4.11.23), encoded by (ERR1203923.contigs.RAST.CDS.1685 or ERR1203923.contigs.RAST.CDS.2522) or (ERR1203923.contigs.RAST.CDS.678 or ERR1203923.contigs.RAST.CDS.2433) or ERR1203923.contigs.RAST.CDS.709 or ERR1203923.contigs.RAST.CDS.4266 or (ERR1203923.contigs.RAST.CDS.839 or ERR1203923.contigs.RAST.CDS.4266). MetaNetX MNXR29607.
- Gly-Cys + H2O => L-cysteine + Glycine in the cytosol. Gly-Cys aminopeptidase, encoded by (ERR1203923.contigs.RAST.CDS.2522 or ERR1203923.contigs.RAST.CDS.1685) or (ERR1203923.contigs.RAST.CDS.678 or ERR1203923.contigs.RAST.CDS.2433) or ERR1203923.contigs.RAST.CDS.709 or ERR1203923.contigs.RAST.CDS.4266 or (ERR1203923.contigs.RAST.CDS.839 or ERR1203923.contigs.RAST.CDS.4266). MetaNetX MNXR29604.

Genes: ERR1203923.contigs.RAST.CDS.2522, ERR1203923.contigs.RAST.CDS.1685, ERR1203923.contigs.RAST.CDS.678, ERR1203923.contigs.RAST.CDS.2433, ERR1203923.contigs.RAST.CDS.709, ERR1203923.contigs.RAST.CDS.4266, ERR1203923.contigs.RAST.CDS.839

Subsystem: Peptide metabolism